One subsystem of AGORA2 Escherichia coli KTE39, a genome-scale metabolic model of Escherichia coli KTE39, version 2.01: 1138 reactions (part 6 of 6).

reaction | equation | compartment | EC | gene rule | PMID
beta-glucuronidase reaction product export SCH 57871, periplasmatic | SCH 57871 [cytosol] => SCH 57871 [periplasm] | several | - | - | -
SCH 57871 diffusion extracellular to periplasm | SCH 57871 [extracellular space] <=> SCH 57871 [periplasm] | several | - | - | -
selenite diffusion extracellular to periplasm | selenite [extracellular space] <=> selenite [periplasm] | several | - | - | -
selenate diffusion extracellular to periplasm | selenate [extracellular space] <=> selenate [periplasm] | several | - | - | -
D-serine diffusion extracellular to periplasm | D-serine [extracellular space] <=> D-serine [periplasm] | several | - | - | -
d_Serine transport via proton symport, periplasmatic | proton [periplasm] + D-serine [periplasm] <=> proton [cytosol] + D-serine [cytosol] | several | - | - | -
L-serine diffusion extracellular to periplasm | L-serine [extracellular space] <=> L-serine [periplasm] | several | - | - | -
Major Facilitator (Mfs) Tcdb:2.A.18.8.1, periplasmatic | proton [periplasm] + L-serine [periplasm] => proton [cytosol] + L-serine [cytosol] | several | - | - | -
Major Facilitator (Mfs) Tcdb:2.A.1.44.1, periplasmatic | L-serine [periplasm] <=> L-serine [cytosol] | several | - | - | -
Nw 1689 Acyl Glucuronide diffusion extracellular to periplasm | Nw 1689 Acyl Glucuronide [extracellular space] <=> Nw 1689 Acyl Glucuronide [periplasm] | several | - | - | -
Glucuronate transport in via proton symport Nw 1689 Acyl Glucuronide, periplasmatic | proton [periplasm] + Nw 1689 Acyl Glucuronide [periplasm] => proton [cytosol] + Nw 1689 Acyl Glucuronide [cytosol] | several | - | - | -
beta-glucuronidase reaction product export Nw 1689 (N-Dealkylated Safinamide), periplasmatic | Nw 1689 (N-Dealkylated Safinamide) [cytosol] => Nw 1689 (N-Dealkylated Safinamide) [periplasm] | several | - | - | -
Nw 1689 (N-Dealkylated Safinamide) diffusion extracellular to periplasm | Nw 1689 (N-Dealkylated Safinamide) [extracellular space] <=> Nw 1689 (N-Dealkylated Safinamide) [periplasm] | several | - | - | -
Sulfathiazole Glucuronide diffusion extracellular to periplasm | Sulfathiazole Glucuronide [extracellular space] <=> Sulfathiazole Glucuronide [periplasm] | several | - | - | -
Glucuronate transport in via proton symport Sulfathiazole Glucuronide, periplasmatic | proton [periplasm] + Sulfathiazole Glucuronide [periplasm] => proton [cytosol] + Sulfathiazole Glucuronide [cytosol] | several | - | - | -
beta-glucuronidase reaction product export Sulfathiazole, periplasmatic | Sulfathiazole [cytosol] => Sulfathiazole [periplasm] | several | - | - | -
Sulfathiazole diffusion extracellular to periplasm | Sulfathiazole [extracellular space] <=> Sulfathiazole [periplasm] | several | - | - | -
Siroheme diffusion extracellular to periplasm | Siroheme [extracellular space] <=> Siroheme [periplasm] | several | - | - | -
Siroheme transport via ABC system, periplasmatic | ATP [cytosol] + Water [cytosol] + Siroheme [periplasm] => ADP [cytosol] + proton [cytosol] + hydrogenphosphate [cytosol] + Siroheme [cytosol] | several | - | - | -
simvastatin-acyl-glucuronide diffusion extracellular to periplasm | simvastatin-acyl-glucuronide [extracellular space] <=> simvastatin-acyl-glucuronide [periplasm] | several | - | - | -
Glucuronate transport in via proton symport simvastatin-acyl-glucuronide, periplasmatic | proton [periplasm] + simvastatin-acyl-glucuronide [periplasm] => proton [cytosol] + simvastatin-acyl-glucuronide [cytosol] | several | - | - | -
2-Sulfamoylacetylphenol Glucuronide diffusion extracellular to periplasm | 2-Sulfamoylacetylphenol Glucuronide [extracellular space] <=> 2-Sulfamoylacetylphenol Glucuronide [periplasm] | several | - | - | -
Glucuronate transport in via proton symport 2-Sulfamoylacetylphenol Glucuronide, periplasmatic | proton [periplasm] + 2-Sulfamoylacetylphenol Glucuronide [periplasm] => proton [cytosol] + 2-Sulfamoylacetylphenol Glucuronide [cytosol] | several | - | - | -
beta-glucuronidase reaction product export 2-Sulfamoylacetylphenol, periplasmatic | 2-Sulfamoylacetylphenol [cytosol] => 2-Sulfamoylacetylphenol [periplasm] | several | - | - | -
2-Sulfamoylacetylphenol diffusion extracellular to periplasm | 2-Sulfamoylacetylphenol [extracellular space] <=> 2-Sulfamoylacetylphenol [periplasm] | several | - | - | -
beta-glucuronidase reaction product export simvastatin dihydroxy acid form, periplasmatic | simvastatin dihydroxy acid form [cytosol] => simvastatin dihydroxy acid form [periplasm] | several | - | - | -
simvastatin dihydroxy acid form diffusion extracellular to periplasm | simvastatin dihydroxy acid form [extracellular space] <=> simvastatin dihydroxy acid form [periplasm] | several | - | - | -
SN38 glucuronide diffusion extracellular to periplasm | SN38 glucuronide [extracellular space] <=> SN38 glucuronide [periplasm] | several | - | - | -
Glucuronate transport in via proton symport SN38 glucuronide, periplasmatic | proton [periplasm] + SN38 glucuronide [periplasm] => proton [cytosol] + SN38 glucuronide [cytosol] | several | - | - | -
beta-glucuronidase reaction product export SN-38 (active metabolite of irinotecan), periplasmatic | SN-38 [cytosol] => SN-38 [periplasm] | several | - | - | -
SN-38 diffusion extracellular to periplasm | SN-38 [extracellular space] <=> SN-38 [periplasm] | several | - | - | -
sulfate diffusion extracellular to periplasm | sulfate [extracellular space] <=> sulfate [periplasm] | several | - | - | -
sulfate transport in via proton symport, periplasmatic | proton [periplasm] + sulfate [periplasm] <=> proton [cytosol] + sulfate [cytosol] | several | - | - | -
sulfate transport via ABC system, periplasmatic | ATP [cytosol] + Water [cytosol] + sulfate [periplasm] => ADP [cytosol] + proton [cytosol] + hydrogenphosphate [cytosol] + sulfate [cytosol] | several | 3.6.3.25 | - | -
Spermidine diffusion extracellular to periplasm | Spermidine [extracellular space] <=> Spermidine [periplasm] | several | - | - | -
spermidine transport via ABC system, periplasmatic | ATP [cytosol] + Water [cytosol] + Spermidine [periplasm] => ADP [cytosol] + proton [cytosol] + hydrogenphosphate [cytosol] + Spermidine [cytosol] | several | 3.6.3.31 | - | -
Sulfinpyrazone Glucuronide diffusion extracellular to periplasm | Sulfinpyrazone Glucuronide [extracellular space] <=> Sulfinpyrazone Glucuronide [periplasm] | several | - | - | -
Glucuronate transport in via proton symport Sulfinpyrazone Glucuronide, periplasmatic | proton [periplasm] + Sulfinpyrazone Glucuronide [periplasm] => proton [cytosol] + Sulfinpyrazone Glucuronide [cytosol] | several | - | - | -
Sulfinpyrazone Sulfone Glucuronide diffusion extracellular to periplasm | Sulfinpyrazone Sulfone Glucuronide [extracellular space] <=> Sulfinpyrazone Sulfone Glucuronide [periplasm] | several | - | - | -
Glucuronate transport in via proton symport Sulfinpyrazone Sulfone Glucuronide, periplasmatic | proton [periplasm] + Sulfinpyrazone Sulfone Glucuronide [periplasm] => proton [cytosol] + Sulfinpyrazone Sulfone Glucuronide [cytosol] | several | - | - | -
beta-glucuronidase reaction product export Sulfinpyrazone Sulfone, periplasmatic | Sulfinpyrazone Sulfone [cytosol] => Sulfinpyrazone Sulfone [periplasm] | several | - | - | -
Sulfinpyrazone Sulfone diffusion extracellular to periplasm | Sulfinpyrazone Sulfone [extracellular space] <=> Sulfinpyrazone Sulfone [periplasm] | several | - | - | -
beta-glucuronidase reaction product export Sulfinpyrazone, periplasmatic | Sulfinpyrazone [cytosol] => Sulfinpyrazone [periplasm] | several | - | - | -
Sulfinpyrazone diffusion extracellular to periplasm | Sulfinpyrazone [extracellular space] <=> Sulfinpyrazone [periplasm] | several | - | - | -
Sitagliptin M3 (Ether Glucuronide Conjugate Of A Hydroxylated Derivative) diffusion extracellular to periplasm | Sitagliptin M3 (Ether Glucuronide Conjugate Of A Hydroxylated Derivative) [extracellular space] <=> Sitagliptin M3 (Ether Glucuronide Conjugate Of A Hydroxylated Derivative) [periplasm] | several | - | - | -
Glucuronate transport in via proton symport Sitagliptin M3 (Ether Glucuronide Conjugate Of A Hydroxylated Derivative), periplasm... <Preview truncated at 128 characters> | proton [periplasm] + Sitagliptin M3 (Ether Glucuronide Conjugate Of A Hydroxylated Derivative) [periplasm] => proton [cytosol] + Sitagliptin M3 (Ether Glucuronide Conjugate Of A Hydroxylated Derivative) [cytosol] | several | - | - | -
Sitagliptin M4 (N-Carbomyl Glucuronide Conjugate) diffusion extracellular to periplasm | Sitagliptin M4 (N-Carbomyl Glucuronide Conjugate) [extracellular space] <=> Sitagliptin M4 (N-Carbomyl Glucuronide Conjugate) [periplasm] | several | - | - | -
Glucuronate transport in via proton symport Sitagliptin M4 (N-Carbomyl Glucuronide Conjugate), periplasmatic | proton [periplasm] + Sitagliptin M4 (N-Carbomyl Glucuronide Conjugate) [periplasm] => proton [cytosol] + Sitagliptin M4 (N-Carbomyl Glucuronide Conjugate) [cytosol] | several | - | - | -
beta-glucuronidase reaction product export Sitagliptin, periplasmatic | Sitagliptin [cytosol] => Sitagliptin [periplasm] | several | - | - | -
Sitagliptin diffusion extracellular to periplasm | Sitagliptin [extracellular space] <=> Sitagliptin [periplasm] | several | - | - | -
Stachyose diffusion extracellular to periplasm | Stachyose [extracellular space] <=> Stachyose [periplasm] | several | - | - | -
stachyose transport via ABC system (import), periplasmatic | ATP [cytosol] + Water [cytosol] + Stachyose [periplasm] => ADP [cytosol] + proton [cytosol] + hydrogenphosphate [cytosol] + Stachyose [cytosol] | several | - | - | -
Sucrose diffusion extracellular to periplasm | Sucrose [extracellular space] <=> Sucrose [periplasm] | several | - | - | -
sucrose transport via PEP:Pyr PTS, periplasmatic | Phosphoenolpyruvate [cytosol] + Sucrose [periplasm] => Pyruvate [cytosol] + Sucrose 6-phosphate [cytosol] | several | - | - | -
sulfoacetate diffusion extracellular to periplasm | sulfoacetate [extracellular space] <=> sulfoacetate [periplasm] | several | - | - | -
sulfoacetate transport via ABC system, periplasmatic | ATP [cytosol] + Water [cytosol] + sulfoacetate [periplasm] => ADP [cytosol] + proton [cytosol] + hydrogenphosphate [cytosol] + sulfoacetate [cytosol] | several | - | - | -
S-4-Hydroxywarfarin Glucuronate diffusion extracellular to periplasm | S-4-Hydroxywarfarin Glucuronate [extracellular space] <=> S-4-Hydroxywarfarin Glucuronate [periplasm] | several | - | - | -
Glucuronate transport in via proton symport S-4-Hydroxywarfarin Glucuronate, periplasmatic | S-4-Hydroxywarfarin Glucuronate [periplasm] + proton [periplasm] => S-4-Hydroxywarfarin Glucuronate [cytosol] + proton [cytosol] | several | - | - | -
beta-glucuronidase reaction product export S-4-Hydroxywarfarin, periplasmatic | S-4-Hydroxywarfarin [cytosol] => S-4-Hydroxywarfarin [periplasm] | several | - | - | -
S-4-Hydroxywarfarin diffusion extracellular to periplasm | S-4-Hydroxywarfarin [extracellular space] <=> S-4-Hydroxywarfarin [periplasm] | several | - | - | -
S-6-Hydroxywarfarin Glucuronate diffusion extracellular to periplasm | S-6-Hydroxywarfarin Glucuronate [extracellular space] <=> S-6-Hydroxywarfarin Glucuronate [periplasm] | several | - | - | -
Glucuronate transport in via proton symport S-6-Hydroxywarfarin Glucuronate, periplasmatic | S-6-Hydroxywarfarin Glucuronate [periplasm] + proton [periplasm] => S-6-Hydroxywarfarin Glucuronate [cytosol] + proton [cytosol] | several | - | - | -
beta-glucuronidase reaction product export S-6-Hydroxywarfarin, periplasmatic | S-6-Hydroxywarfarin [cytosol] => S-6-Hydroxywarfarin [periplasm] | several | - | - | -
S-6-Hydroxywarfarin diffusion extracellular to periplasm | S-6-Hydroxywarfarin [extracellular space] <=> S-6-Hydroxywarfarin [periplasm] | several | - | - | -
D-Tagaturonate diffusion extracellular to periplasm | D-Tagaturonate [extracellular space] <=> D-Tagaturonate [periplasm] | several | - | - | -
D-Tagaturonate transport via ABC system, periplasmatic | ATP [cytosol] + Water [cytosol] + D-Tagaturonate [periplasm] => ADP [cytosol] + proton [cytosol] + hydrogenphosphate [cytosol] + D-Tagaturonate [cytosol] | several | - | - | -
N-(2-Methyl-3-Chlorophenyl)-Anthranilic Acid diffusion extracellular to periplasm | N-(2-Methyl-3-Chlorophenyl)-Anthranilic Acid [extracellular space] <=> N-(2-Methyl-3-Chlorophenyl)-Anthranilic Acid [periplasm] | several | - | - | -
Glucuronate transport in via proton symport N-(2-Methyl-3-Chlorophenyl)-Anthranilic Acid, periplasmatic | proton [periplasm] + N-(2-Methyl-3-Chlorophenyl)-Anthranilic Acid [periplasm] => proton [cytosol] + N-(2-Methyl-3-Chlorophenyl)-Anthranilic Acid [cytosol] | several | - | - | -
Taurine diffusion extracellular to periplasm | Taurine [extracellular space] <=> Taurine [periplasm] | several | - | - | -
taurine transport via ABC system, periplasmatic | ATP [cytosol] + Water [cytosol] + Taurine [periplasm] => ADP [cytosol] + proton [cytosol] + hydrogenphosphate [cytosol] + Taurine [cytosol] | several | 3.6.3.36 | - | -
Taurocholate diffusion extracellular to periplasm | taurocholate [extracellular space] <=> taurocholate [periplasm] | several | - | - | -
taurochenodeoxycholate diffusion extracellular to periplasm | taurochenodeoxycholate [extracellular space] <=> taurochenodeoxycholate [periplasm] | several | - | - | -
Taurodeoxycholic acid diffusion extracellular to periplasm | Taurodeoxycholic acid [extracellular space] <=> Taurodeoxycholic acid [periplasm] | several | - | - | -
Troglitazone Glucuronide diffusion extracellular to periplasm | Troglitazone Glucuronide [extracellular space] <=> Troglitazone Glucuronide [periplasm] | several | - | - | -
Glucuronate transport in via proton symport Troglitazone Glucuronide, periplasmatic | proton [periplasm] + Troglitazone Glucuronide [periplasm] => proton [cytosol] + Troglitazone Glucuronide [cytosol] | several | - | - | -
beta-glucuronidase reaction product export Troglitazone, periplasmatic | Troglitazone [cytosol] => Troglitazone [periplasm] | several | - | - | -
Troglitazone diffusion extracellular to periplasm | Troglitazone [extracellular space] <=> Troglitazone [periplasm] | several | - | - | -
Tetrahydrofolate secretion, periplasmatic | 5,6,7,8-Tetrahydrofolate [cytosol] => 5,6,7,8-Tetrahydrofolate [periplasm] | several | - | - | -
5,6,7,8-Tetrahydrofolate diffusion extracellular to periplasm | 5,6,7,8-Tetrahydrofolate [extracellular space] <=> 5,6,7,8-Tetrahydrofolate [periplasm] | several | - | - | -
Thiamin diffusion extracellular to periplasm | Thiamin [extracellular space] <=> Thiamin [periplasm] | several | - | - | -
thiamine transport via ABC system, periplasmatic | ATP [cytosol] + Water [cytosol] + Thiamin [periplasm] => ADP [cytosol] + proton [cytosol] + hydrogenphosphate [cytosol] + Thiamin [cytosol] | several | - | - | -
Thiamine Transport in via Proton Antiport, periplasmatic | proton [cytosol] + Thiamin [periplasm] <=> proton [periplasm] + Thiamin [cytosol] | several | - | - | -
L-threonine diffusion extracellular to periplasm | L-threonine [extracellular space] <=> L-threonine [periplasm] | several | - | - | -
L-threonine reversible transport via proton symport, periplasmatic | proton [periplasm] + L-threonine [periplasm] <=> proton [cytosol] + L-threonine [cytosol] | several | - | - | -
beta-glucuronidase reaction product export thiomethyl-sulphoxide-conjugate-acetaminophen, periplasmatic | thiomethyl-sulphoxide-conjugate-acetaminophen [cytosol] => thiomethyl-sulphoxide-conjugate-acetaminophen [periplasm] | several | - | - | -
thiomethyl-sulphoxide-conjugate-acetaminophen diffusion extracellular to periplasm | thiomethyl-sulphoxide-conjugate-acetaminophen [extracellular space] <=> thiomethyl-sulphoxide-conjugate-acetaminophen [periplasm] | several | - | - | -
Thymidine diffusion extracellular to periplasm | Thymidine [extracellular space] <=> Thymidine [periplasm] | several | - | - | -
Thymidine Transport in via Proton Symport Reversible, periplasmatic | proton [periplasm] + Thymidine [periplasm] <=> proton [cytosol] + Thymidine [cytosol] | several | - | - | -
beta-glucuronidase reaction product export Tolfenamic Acid 1A, periplasmatic | Tolfenamic Acid 1A [cytosol] => Tolfenamic Acid 1A [periplasm] | several | - | - | -
Tolfenamic Acid 1A diffusion extracellular to periplasm | Tolfenamic Acid 1A [extracellular space] <=> Tolfenamic Acid 1A [periplasm] | several | - | - | -
beta-glucuronidase reaction product export Tolfenamic Acid 1B, periplasmatic | Tolfenamic Acid 1B [cytosol] => Tolfenamic Acid 1B [periplasm] | several | - | - | -
Tolfenamic Acid 1B diffusion extracellular to periplasm | Tolfenamic Acid 1B [extracellular space] <=> Tolfenamic Acid 1B [periplasm] | several | - | - | -
beta-glucuronidase reaction product export Tolfenamic Acid 1X, periplasmatic | Tolfenamic Acid 1X [cytosol] => Tolfenamic Acid 1X [periplasm] | several | - | - | -
Tolfenamic Acid 1X diffusion extracellular to periplasm | Tolfenamic Acid 1X [extracellular space] <=> Tolfenamic Acid 1X [periplasm] | several | - | - | -
beta-glucuronidase reaction product export Tolfenamic Acid 2A, periplasmatic | Tolfenamic Acid 2A [cytosol] => Tolfenamic Acid 2A [periplasm] | several | - | - | -
Tolfenamic Acid 2A diffusion extracellular to periplasm | Tolfenamic Acid 2A [extracellular space] <=> Tolfenamic Acid 2A [periplasm] | several | - | - | -
beta-glucuronidase reaction product export Tolfenamic Acid 2, periplasmatic | Tolfenamic Acid 2 [cytosol] => Tolfenamic Acid 2 [periplasm] | several | - | - | -
Tolfenamic Acid 2 diffusion extracellular to periplasm | Tolfenamic Acid 2 [extracellular space] <=> Tolfenamic Acid 2 [periplasm] | several | - | - | -
beta-glucuronidase reaction product export Tolfenamic Acid 3, periplasmatic | Tolfenamic Acid 3 [cytosol] => Tolfenamic Acid 3 [periplasm] | several | - | - | -
Tolfenamic Acid 3 diffusion extracellular to periplasm | Tolfenamic Acid 3 [extracellular space] <=> Tolfenamic Acid 3 [periplasm] | several | - | - | -
beta-glucuronidase reaction product export Tolfenamic Acid 4, periplasmatic | Tolfenamic Acid 4 [cytosol] => Tolfenamic Acid 4 [periplasm] | several | - | - | -
Tolfenamic Acid 4 diffusion extracellular to periplasm | Tolfenamic Acid 4 [extracellular space] <=> Tolfenamic Acid 4 [periplasm] | several | - | - | -
N-(2-Hydroxymethyl-3-Chlorophenyl)-Anthranilic Acid  diffusion extracellular to periplasm | N-(2-Hydroxymethyl-3-Chlorophenyl)-Anthranilic Acid [extracellular space] <=> N-(2-Hydroxymethyl-3-Chlorophenyl)-Anthranilic Acid [periplasm] | several | - | - | -
Glucuronate transport in via proton symport N-(2-Hydroxymethyl-3-Chlorophenyl)-Anthranilic Acid, periplasmatic | proton [periplasm] + N-(2-Hydroxymethyl-3-Chlorophenyl)-Anthranilic Acid [periplasm] => proton [cytosol] + N-(2-Hydroxymethyl-3-Chlorophenyl)-Anthranilic Acid [cytosol] | several | - | - | -
N-(2-Hydroxymethyl-3-Chloro-4-Hydroxyphenyl)-Anthranilic Acid  diffusion extracellular to periplasm | N-(2-Hydroxymethyl-3-Chloro-4-Hydroxyphenyl)-Anthranilic Acid [extracellular space] <=> N-(2-Hydroxymethyl-3-Chloro-4-Hydroxyphenyl)-Anthranilic Acid [periplasm] | several | - | - | -
Glucuronate transport in via proton symport N-(2-Hydroxymethyl-3-Chloro-4-Hydroxyphenyl)-Anthranilic Acid, periplasmatic | proton [periplasm] + N-(2-Hydroxymethyl-3-Chloro-4-Hydroxyphenyl)-Anthranilic Acid [periplasm] => proton [cytosol] + N-(2-Hydroxymethyl-3-Chloro-4-Hydroxyphenyl)-Anthranilic Acid [cytosol] | several | - | - | -
N-(2-Formyl-3-Chlorophenyl) Anthranilic Acid  diffusion extracellular to periplasm | N-(2-Formyl-3-Chlorophenyl) Anthranilic Acid [extracellular space] <=> N-(2-Formyl-3-Chlorophenyl) Anthranilic Acid [periplasm] | several | - | - | -
Glucuronate transport in via proton symport N-(2-Formyl-3-Chlorophenyl) Anthranilic Acid, periplasmatic | proton [periplasm] + N-(2-Formyl-3-Chlorophenyl) Anthranilic Acid [periplasm] => proton [cytosol] + N-(2-Formyl-3-Chlorophenyl) Anthranilic Acid [cytosol] | several | - | - | -
Tolfenamic Acid M4A diffusion extracellular to periplasm | Tolfenamic Acid M4A [extracellular space] <=> Tolfenamic Acid M4A [periplasm] | several | - | - | -
Glucuronate transport in via proton symport Tolfenamic Acid M4A, periplasmatic | proton [periplasm] + Tolfenamic Acid M4A [periplasm] => proton [cytosol] + Tolfenamic Acid M4A [cytosol] | several | - | - | -
N-(2-Methyl-3- Chloro-4-Hydroxyphenyl)-Anthranilic Acid  diffusion extracellular to periplasm | N-(2-Methyl-3- Chloro-4-Hydroxyphenyl)-Anthranilic Acid [extracellular space] <=> N-(2-Methyl-3- Chloro-4-Hydroxyphenyl)-Anthranilic Acid [periplasm] | several | - | - | -
Glucuronate transport in via proton symport N-(2-Methyl-3- Chloro-4-Hydroxyphenyl)-Anthranilic Acid, periplasmatic | proton [periplasm] + N-(2-Methyl-3- Chloro-4-Hydroxyphenyl)-Anthranilic Acid [periplasm] => proton [cytosol] + N-(2-Methyl-3- Chloro-4-Hydroxyphenyl)-Anthranilic Acid [cytosol] | several | - | - | -
Tolfenamic Acid M5A diffusion extracellular to periplasm | Tolfenamic Acid M5A [extracellular space] <=> Tolfenamic Acid M5A [periplasm] | several | - | - | -
Glucuronate transport in via proton symport Tolfenamic Acid M5A, periplasmatic | proton [periplasm] + Tolfenamic Acid M5A [periplasm] => proton [cytosol] + Tolfenamic Acid M5A [cytosol] | several | - | - | -
Tolfenamic Acid M5B diffusion extracellular to periplasm | Tolfenamic Acid M5B [extracellular space] <=> Tolfenamic Acid M5B [periplasm] | several | - | - | -
Glucuronate transport in via proton symport Tolfenamic Acid M5B, periplasmatic | proton [periplasm] + Tolfenamic Acid M5B [periplasm] => proton [cytosol] + Tolfenamic Acid M5B [cytosol] | several | - | - | -
N-(2-Methyl-3-Chloro-5-Hydroxyphenyl)-Anthranilic Acid  diffusion extracellular to periplasm | N-(2-Methyl-3-Chloro-5-Hydroxyphenyl)-Anthranilic Acid [extracellular space] <=> N-(2-Methyl-3-Chloro-5-Hydroxyphenyl)-Anthranilic Acid [periplasm] | several | - | - | -
Glucuronate transport in via proton symport N-(2-Methyl-3-Chloro-5-Hydroxyphenyl)-Anthranilic Acid, periplasmatic | proton [periplasm] + N-(2-Methyl-3-Chloro-5-Hydroxyphenyl)-Anthranilic Acid [periplasm] => proton [cytosol] + N-(2-Methyl-3-Chloro-5-Hydroxyphenyl)-Anthranilic Acid [cytosol] | several | - | - | -
beta-glucuronidase reaction product export N-(2-Methyl-3-Chloro-5-Hydroxyphenyl)-Anthranilic Acid, periplasmatic | N-(2-Methyl-3-Chloro-5-Hydroxyphenyl)-Anthranilic Acid [cytosol] => N-(2-Methyl-3-Chloro-5-Hydroxyphenyl)-Anthranilic Acid [periplasm] | several | - | - | -
N-(2-Carboxy-3-Chlorophenyl)-Anthranilic Acid  diffusion extracellular to periplasm | N-(2-Carboxy-3-Chlorophenyl)-Anthranilic Acid [extracellular space] <=> N-(2-Carboxy-3-Chlorophenyl)-Anthranilic Acid [periplasm] | several | - | - | -
Glucuronate transport in via proton symport N-(2-Carboxy-3-Chlorophenyl)-Anthranilic Acid, periplasmatic | proton [periplasm] + N-(2-Carboxy-3-Chlorophenyl)-Anthranilic Acid [periplasm] => proton [cytosol] + N-(2-Carboxy-3-Chlorophenyl)-Anthranilic Acid [cytosol] | several | - | - | -
N-(2-Methyl-3-Chloro-4-Metoxyphenyl)-Anthranilic Acid  diffusion extracellular to periplasm | N-(2-Methyl-3-Chloro-4-Metoxyphenyl)-Anthranilic Acid [extracellular space] <=> N-(2-Methyl-3-Chloro-4-Metoxyphenyl)-Anthranilic Acid [periplasm] | several | - | - | -
Glucuronate transport in via proton symport N-(2-Methyl-3-Chloro-4-Metoxyphenyl)-Anthranilic Acid, periplasmatic | proton [periplasm] + N-(2-Methyl-3-Chloro-4-Metoxyphenyl)-Anthranilic Acid [periplasm] => proton [cytosol] + N-(2-Methyl-3-Chloro-4-Metoxyphenyl)-Anthranilic Acid [cytosol] | several | - | - | -
beta-glucuronidase reaction product export Tolfenamic Acid, periplasmatic | Tolfenamic Acid [cytosol] => Tolfenamic Acid [periplasm] | several | - | - | -
Tolfenamic Acid diffusion extracellular to periplasm | Tolfenamic Acid [extracellular space] <=> Tolfenamic Acid [periplasm] | several | - | - | -
Telmisartan Glucuronide diffusion extracellular to periplasm | Telmisartan Glucuronide [extracellular space] <=> Telmisartan Glucuronide [periplasm] | several | - | - | -
Glucuronate transport in via proton symport Telmisartan Glucuronide, periplasmatic | proton [periplasm] + Telmisartan Glucuronide [periplasm] => proton [cytosol] + Telmisartan Glucuronide [cytosol] | several | - | - | -
beta-glucuronidase reaction product export Telmisartan, periplasmatic | Telmisartan [cytosol] => Telmisartan [periplasm] | several | - | - | -
Telmisartan diffusion extracellular to periplasm | Telmisartan [extracellular space] <=> Telmisartan [periplasm] | several | - | - | -
beta-glucuronidase reaction product export thiomethyl-conjugate-acetaminophen, periplasmatic | thiomethyl-conjugate-acetaminophen [cytosol] => thiomethyl-conjugate-acetaminophen [periplasm] | several | - | - | -
thiomethyl-conjugate-acetaminophen diffusion extracellular to periplasm | thiomethyl-conjugate-acetaminophen [extracellular space] <=> thiomethyl-conjugate-acetaminophen [periplasm] | several | - | - | -
Trimethylamine N-oxide diffusion extracellular to periplasm | Trimethylamine N-oxide [extracellular space] <=> Trimethylamine N-oxide [periplasm] | several | - | - | -
trimethylamine diffusion extracellular to periplasm | trimethylamine [extracellular space] <=> trimethylamine [periplasm] | several | - | - | -
Tolcapone N-Acetyl Amino Glucuronide diffusion extracellular to periplasm | Tolcapone N-Acetyl Amino Glucuronide [extracellular space] <=> Tolcapone N-Acetyl Amino Glucuronide [periplasm] | several | - | - | -
Glucuronate transport in via proton symport Tolcapone N-Acetyl Amino Glucuronide, periplasmatic | proton [periplasm] + Tolcapone N-Acetyl Amino Glucuronide [periplasm] => proton [cytosol] + Tolcapone N-Acetyl Amino Glucuronide [cytosol] | several | - | - | -
beta-glucuronidase reaction product export Tolcapone N-Acetyl Amino Metabolite, periplasmatic | Tolcapone N-Acetyl Amino Metabolite [cytosol] => Tolcapone N-Acetyl Amino Metabolite [periplasm] | several | - | - | -
Tolcapone N-Acetyl Amino Metabolite diffusion extracellular to periplasm | Tolcapone N-Acetyl Amino Metabolite [extracellular space] <=> Tolcapone N-Acetyl Amino Metabolite [periplasm] | several | - | - | -
Tolcapone Amine Glucuronide diffusion extracellular to periplasm | Tolcapone Amine Glucuronide [extracellular space] <=> Tolcapone Amine Glucuronide [periplasm] | several | - | - | -
Glucuronate transport in via proton symport Tolcapone Amine Glucuronide, periplasmatic | proton [periplasm] + Tolcapone Amine Glucuronide [periplasm] => proton [cytosol] + Tolcapone Amine Glucuronide [cytosol] | several | - | - | -
beta-glucuronidase reaction product export Tolcapone Amine Derivative, periplasmatic | Tolcapone Amine Derivative [cytosol] => Tolcapone Amine Derivative [periplasm] | several | - | - | -
Tolcapone Amine Derivative diffusion extracellular to periplasm | Tolcapone Amine Derivative [extracellular space] <=> Tolcapone Amine Derivative [periplasm] | several | - | - | -
Tolcapone 3-Beta-D-Glucuronide diffusion extracellular to periplasm | Tolcapone 3-Beta-D-Glucuronide [extracellular space] <=> Tolcapone 3-Beta-D-Glucuronide [periplasm] | several | - | - | -
Glucuronate transport in via proton symport Tolcapone 3-Beta-D-Glucuronide, periplasmatic | proton [periplasm] + Tolcapone 3-Beta-D-Glucuronide [periplasm] => proton [cytosol] + Tolcapone 3-Beta-D-Glucuronide [cytosol] | several | - | - | -
beta-glucuronidase reaction product export Tolcapone?Ñ?è, periplasmatic | Tolcapone [cytosol] => Tolcapone [periplasm] | several | - | - | -
Tolcapone?Ñ?è diffusion extracellular to periplasm | Tolcapone [extracellular space] <=> Tolcapone [periplasm] | several | - | - | -
beta-glucuronidase reaction product export Tempol Hydroxylamine, periplasmatic | Tempol Hydroxylamine [cytosol] => Tempol Hydroxylamine [periplasm] | several | - | - | -
Tempol Hydroxylamine diffusion extracellular to periplasm | Tempol Hydroxylamine [extracellular space] <=> Tempol Hydroxylamine [periplasm] | several | - | - | -
Tempol 1-O-Glucuronide And 4-O-Glucoside diffusion extracellular to periplasm | Tempol 1-O-Glucuronide And 4-O-Glucoside [extracellular space] <=> Tempol 1-O-Glucuronide And 4-O-Glucoside [periplasm] | several | - | - | -
Glucuronate transport in via proton symport Tempol 1-O-Glucuronide And 4-O-Glucoside, periplasmatic | proton [periplasm] + Tempol 1-O-Glucuronide And 4-O-Glucoside [periplasm] => proton [cytosol] + Tempol 1-O-Glucuronide And 4-O-Glucoside [cytosol] | several | - | - | -
Tempol 4-O-Glucuronide diffusion extracellular to periplasm | Tempol 4-O-Glucuronide [extracellular space] <=> Tempol 4-O-Glucuronide [periplasm] | several | - | - | -
Glucuronate transport in via proton symport Tempol 4-O-Glucuronide, periplasmatic | proton [periplasm] + Tempol 4-O-Glucuronide [periplasm] => proton [cytosol] + Tempol 4-O-Glucuronide [cytosol] | several | - | - | -
beta-glucuronidase reaction product export Tempol 4-O-Glucoside, periplasmatic | Tempol 4-O-Glucoside [cytosol] => Tempol 4-O-Glucoside [periplasm] | several | - | - | -
Tempol 4-O-Glucoside diffusion extracellular to periplasm | Tempol 4-O-Glucoside [extracellular space] <=> Tempol 4-O-Glucoside [periplasm] | several | - | - | -
Trehalose diffusion extracellular to periplasm | Trehalose [extracellular space] <=> Trehalose [periplasm] | several | - | - | -
trehalose transport via PEP:Pyr PTS, periplasmatic | Phosphoenolpyruvate [cytosol] + Trehalose [periplasm] => Pyruvate [cytosol] + alpha,alpha-Trehalose 6-phosphate [cytosol] | several | 2.7.1.69 | - | -
L-tryptophan diffusion extracellular to periplasm | L-tryptophan [extracellular space] <=> L-tryptophan [periplasm] | several | - | - | -
L-tryptophan reversible transport via proton symport, periplasmatic | proton [periplasm] + L-tryptophan [periplasm] <=> proton [cytosol] + L-tryptophan [cytosol] | several | - | - | -
thiomethyl-sulphoxide-acetaminophen-glucuronide diffusion extracellular to periplasm | thiomethyl-sulphoxide-acetaminophen-glucuronide [extracellular space] <=> thiomethyl-sulphoxide-acetaminophen-glucuronide [periplasm] | several | - | - | -
Glucuronate transport in via proton symport thiomethyl-sulphoxide-acetaminophen-glucuronide, periplasmatic | proton [periplasm] + thiomethyl-sulphoxide-acetaminophen-glucuronide [periplasm] => proton [cytosol] + thiomethyl-sulphoxide-acetaminophen-glucuronide [cytosol] | several | - | - | -
thiosulfate(2-) diffusion extracellular to periplasm | thiosulfate(2-) [extracellular space] <=> thiosulfate(2-) [periplasm] | several | - | - | -
thiosulfate transport via ABC system, periplasmatic | ATP [cytosol] + Water [cytosol] + thiosulfate(2-) [periplasm] => ADP [cytosol] + proton [cytosol] + hydrogenphosphate [cytosol] + thiosulfate(2-) [cytosol] | several | 3.6.3.25 | - | -
tetradecanoate (n-C14:0) diffusion extracellular to periplasm | tetradecanoate (n-C14:0) [extracellular space] <=> tetradecanoate (n-C14:0) [periplasm] | several | - | - | -
Tetradecanoate transport via proton symport, periplasmatic | proton [periplasm] + tetradecanoate (n-C14:0) [periplasm] => proton [cytosol] + tetradecanoate (n-C14:0) [cytosol] | several | - | - | -
L-tyrosine diffusion extracellular to periplasm | L-tyrosine [extracellular space] <=> L-tyrosine [periplasm] | several | - | - | -
L-tyrosine reversible transport via proton symport, periplasmatic | proton [periplasm] + L-tyrosine [periplasm] <=> proton [cytosol] + L-tyrosine [cytosol] | several | - | - | -
uracil diffusion extracellular to periplasm | uracil [extracellular space] <=> uracil [periplasm] | several | - | - | -
uracil transport in via proton symport, periplasmatic | proton [periplasm] + uracil [periplasm] => proton [cytosol] + uracil [cytosol] | several | - | - | -
Uridine diffusion extracellular to periplasm | Uridine [extracellular space] <=> Uridine [periplasm] | several | - | - | -
Uridine Transport in via Proton Symport Reversible, periplasmatic | proton [periplasm] + Uridine [periplasm] <=> proton [cytosol] + Uridine [cytosol] | several | - | - | -
L-valine diffusion extracellular to periplasm | L-valine [extracellular space] <=> L-valine [periplasm] | several | - | - | -
L-valine transport via ABC system, periplasmatic | ATP [cytosol] + Water [cytosol] + L-valine [periplasm] => ADP [cytosol] + proton [cytosol] + hydrogenphosphate [cytosol] + L-valine [cytosol] | several | - | - | -
L-valine reversible transport via proton symport, periplasmatic | proton [periplasm] + L-valine [periplasm] <=> proton [cytosol] + L-valine [cytosol] | several | - | - | -
Xanthine diffusion extracellular to periplasm | Xanthine [extracellular space] <=> Xanthine [periplasm] | several | - | - | -
xanthine transport in via proton symport, periplasmatic | proton [periplasm] + Xanthine [periplasm] => proton [cytosol] + Xanthine [cytosol] | several | - | - | -
xanthosine diffusion extracellular to periplasm | xanthosine [extracellular space] <=> xanthosine [periplasm] | several | - | - | -
Xanthosine transport via proton symport (periplasm), periplasmatic | proton [periplasm] + xanthosine [periplasm] <=> proton [cytosol] + xanthosine [cytosol] | several | - | - | -
aldehydo-D-xylose diffusion extracellular to periplasm | aldehydo-D-xylose [extracellular space] <=> aldehydo-D-xylose [periplasm] | several | - | - | -
D-xylose transport via ABC system, periplasmatic | ATP [cytosol] + Water [cytosol] + aldehydo-D-xylose [periplasm] => ADP [cytosol] + proton [cytosol] + hydrogenphosphate [cytosol] + aldehydo-D-xylose [cytosol] | several | - | - | -
D-Xylose Reversible Transport, periplasmatic | aldehydo-D-xylose [periplasm] <=> aldehydo-D-xylose [cytosol] | several | - | - | -
Zinc diffusion extracellular to periplasm | Zinc [extracellular space] <=> Zinc [periplasm] | several | - | - | -
zinc transport via ABC system, periplasmatic | ATP [cytosol] + Water [cytosol] + Zinc [periplasm] => ADP [cytosol] + proton [cytosol] + hydrogenphosphate [cytosol] + Zinc [cytosol] | several | 3.6.3.5 | - | -

Subsystem: Transport, periplasmatic